One carbon pool by folate in Helicobacter cetorum (strain ATCC BAA-429 / MIT 00-7128)
Subsystem of Path2Models BMID000000142295, a genome-scale metabolic model of Helicobacter cetorum (strain ATCC BAA-429 / MIT 00-7128). It holds 14 reactions and 7 genes.
The model assigns no subsystems; reactions are grouped by the KEGG pathway of their KEGG reaction, so a group may be only a fragment of its pathway. Arrows are two-way because the pipeline did not curate directions.

1. 5,10-methylenetetrahydrofolate,NADPH:dUMP C-methyltransferase (MNXR16754_i), EC 2.1.1.148
   H(+) + (6R)-5,10-methylenetetrahydrofolate + dUMP + NADPH ⇌ dTMP + NADP(+) + (6S)-5,6,7,8-tetrahydrofolate  (intracellular)
   Genes: HCW_01300
   KEGG R06613

2. 5,10-methylenetetrahydrofolate:NADP+ oxidoreductase (MNXR3642_i), EC 1.5.1.5
   (6R)-5,10-methylenetetrahydrofolate + NADP(+) ⇌ (6R)-5,10-methenyltetrahydrofolate + NADPH  (intracellular)
   Genes: HCW_06255
   KEGG R01220

3. R04326 (MNXR15637_i), EC 2.1.2.2
   H2O + N(1)-(5-phospho-D-ribosyl)glycinamide(1-) + (6R)-5,10-methenyltetrahydrofolate ⇌ 2 H(+) + N(2)-formyl-N(1)-(5-phospho-D-ribosyl)glycinamide(2-) + (6S)-5,6,7,8-tetrahydrofolate  (intracellular)
   Genes: HCW_07560
   KEGG R04326

4. 10-Formyltetrahydrofolate:5'-phosphoribosylglycinamide formyltransferase (MNXR2551_i), EC 2.1.2.2
   H(+) + N(2)-formyl-N(1)-(5-phospho-D-ribosyl)glycinamide(2-) + (6S)-5,6,7,8-tetrahydrofolate ⇌ 10-formyltetrahydrofolate(2-) + N(1)-(5-phospho-D-ribosyl)glycinamide(1-)  (intracellular)
   Genes: HCW_07560
   KEGG R04325

5. 10-Formyltetrahydrofolate amidohydrolase (MNXR2317_i), EC 3.5.1.10
   H2O + 10-formyltetrahydrofolate(2-) ⇌ H(+) + formate + (6S)-5,6,7,8-tetrahydrofolate  (intracellular)
   Genes: HCW_01785
   KEGG R00944

6. Formate:tetrahydrofolate ligase (ADP-forming) (MNXR2319_i), EC 3.5.4.9, 6.3.4.3
   ATP + formate + (6S)-5,6,7,8-tetrahydrofolate ⇌ 10-formyltetrahydrofolate(2-) + ADP + phosphate  (intracellular)
   Genes: HCW_07560
   KEGG R00943

7. 5,10-Methenyltetrahydrofolate 5-hydrolase (decyclizing) (MNXR3641_i), EC 3.5.4.9, 6.3.4.3
   H2O + (6R)-5,10-methenyltetrahydrofolate ⇌ H(+) + 10-formyltetrahydrofolate(2-)  (intracellular)
   Genes: HCW_06255
   KEGG R01655

8. 10-Formyltetrahydrofolate:L-methionyl-tRNA N-formyltransferase (MNXR55425_i), EC 2.1.2.9
   (6S)-5,6,7,8-tetrahydrofolate + N-formylmethionyl-tRNA(fMet) ⇌ 10-formyltetrahydrofolate(2-) + Met-tRNA(Met)  (intracellular)
   Genes: HCW_08450
   KEGG R03940

9. 10-Formyltetrahydrofolate:5'-phosphoribosyl-5-amino-4-imidazolecarboxamide formyltransferase (MNXR588_i), EC 2.1.2.3
   10-formyltetrahydrofolate(2-) + 5-amino-1-(5-phospho-D-ribosyl)imidazole-4-carboxamide(2-) ⇌ 5-formamido-1-(5-phospho-D-ribosyl)imidazole-4-carboxamide(2-) + (6S)-5,6,7,8-tetrahydrofolate  (intracellular)
   Genes: HCW_07560
   KEGG R04560

10. 5,10-Methylenetetrahydrofolate:glycine hydroxymethyltransferase (MNXR2619_i), EC 2.1.2.1
   (6R)-5,10-methylenetetrahydrofolate + H2O + glycine ⇌ L-serine + (6S)-5,6,7,8-tetrahydrofolate  (intracellular)
   Genes: HCW_03750
   KEGG R00945

11. 5,10-Methylenetetrahydrofolate:D-alanine 2-hydroxymethyltransferase (MNXR14750_i), EC 2.1.2.7
   D-alanine zwitterion + (6R)-5,10-methylenetetrahydrofolate + H2O ⇌ 2-methylserine zwitterion + (6S)-5,6,7,8-tetrahydrofolate  (intracellular)
   Genes: HCW_03750
   KEGG R01225

12. S-aminomethyldihydrolipoylprotein:(6S)-tetrahydrofolate aminomethyltransferase (ammonia-forming) (MNXR55550_i), EC 2.1.2.10
   NH4(+) + dihydrolipoylprotein + (6R)-5,10-methylenetetrahydrofolate ⇌ (6S)-5,6,7,8-tetrahydrofolate + S(8)-aminomethyldihydrolipoylprotein  (intracellular)
   Genes: HCW_03750
   KEGG R04125

13. 5-Formyltetrahydrofolate cyclo-ligase (ADP-forming) (MNXR55443_i), EC 6.3.3.2
   H(+) + ATP + 5-Formyltetrahydrofolate ⇌ H(+) + (6R)-5,10-methenyltetrahydrofolate + ADP + phosphate  (intracellular)
   Genes: HCW_04675
   KEGG R02301

14. 5,10-methylenetetrahydrofolate:NAD+ oxidoreductase (MNXR3643_i), EC 1.5.1.15, 1.5.1.5
   (6R)-5,10-methylenetetrahydrofolate + NAD(+) ⇌ NADH(2-) + (6R)-5,10-methenyltetrahydrofolate  (intracellular)
   Genes: HCW_06255
   KEGG R01218